iECs_1301 (pascalaldo/bigg_models_data): Pyruvate Metabolism
Organism: an organism or community that the file does not name
11 reactions and 38 genes.

- Acetate + ATP <-> ADP + Acetyl phosphate in the cytosol. acetate kinase (EC 2.7.2.1, 2.7.2.15), encoded by ECs3995 or ECs3180 or ECs2559.
- Phosphate + Acetyl-CoA <-> CoA + Acetyl phosphate in the cytosol. phosphotransacetylase (EC 2.3.1.8), encoded by ECs3181 or ECs3320.
- Acetate + CoA + ATP -> AMP + Acetyl-CoA + Diphosphate in the cytosol. acetyl-CoA synthetase (EC 6.2.1.1), encoded by ECs5051.
- CoA + NAD+ + Acetaldehyde <-> NADH + H+ + Acetyl-CoA in the cytosol. acetaldehyde dehydrogenase (acetylating) (EC 1.2.1.10), encoded by ECs0406 or ECs1741.
- CoA + 2 flavodoxin semi oxidized + Pyruvate <-> Acetyl-CoA + H+ + CO2 + 2 Flavodoxin reduced in the cytosol. pyruvate synthase, encoded by (ECs0715 and ECs2000) or (ECs3767 and ECs2000).
- NAD+ + Ethanol <-> NADH + Acetaldehyde + H+ in the cytosol. alcohol dehydrogenase (ethanol) (EC 1.1.1.1, 1.1.1.71), encoded by ECs2082 or ECs1741 or ECs0411.
- D-Lactate + NAD+ <-> NADH + Pyruvate + H+ in the cytosol. D-lactate dehydrogenase (EC 1.1.1.28), encoded by ECs3020 or ECs2002.
- CoA + Pyruvate -> Acetyl-CoA + Formate in the cytosol. pyruvate formate lyase (EC 2.3.1.54), encoded by (ECs0985 and ECs0986) or (ECs0985 and ECs3994) or (ECs4880 and ECs4881) or ((ECs0985 and ECs0986) and ECs3445).
- H+ + Formate -> CO2 + H2 in the cytosol. Formate-hydrogen lyase, encoded by (ECs5061 and (ECs3343 and ECs3344 and ECs3345 and ECs3346 and ECs3347 and ECs3348 and ECs3349 and ECs3350 and ECs3351 and ECs3352)) or (ECs5061 and (ECs3575 and ECs3576 and ECs3349 and ECs3578 and ECs3579 and ECs3580)). Closed in the default model.
- CoA + Pyruvate + H+ + flavodoxin-oxidized -> Acetyl-CoA + flavodoxin-reduced + CO2 in the cytosol. Pyruvate flavodoxin oxidoreductase (EC 1.2.7.-, 1.2.7.1), encoded by (ECs0715 and ECs2000) or (ECs3767 and ECs2000).
- Oxaloacetate + H+ -> Pyruvate + CO2 in the cytosol. oxaloacetate decarboxylase (EC 1.1.1.38, 1.1.1.40, 4.1.1.3), encoded by ECs2560.

Genes: ECs0406, ECs1741, ECs3995, ECs3180, ECs2559, ECs5051, ECs2082, ECs0411, ECs5061, ECs3343, ECs3344, ECs3345, ECs3346, ECs3347, ECs3348, ECs3349, ECs3350, ECs3351, ECs3352, ECs3575, ECs3576, ECs3578, ECs3579, ECs3580, ECs3020, ECs2002, ECs2560, ECs0985, ECs0986, ECs3994, ECs4880, ECs4881, ECs3445, ECs0715, ECs2000, ECs3767, ECs3181, ECs3320